One subsystem of Path2Models BMID000000142277, a genome-scale metabolic model of Lactococcus lactis subsp. cremoris UC509.9: 24 reactions and 25 genes.
The model assigns no subsystems; reactions are grouped by the KEGG pathway of their KEGG reaction, so a group may be only a fragment of its pathway. Arrows are two-way because the pipeline did not curate directions.

1. 10-Formyltetrahydrofolate:L-methionyl-tRNA N-formyltransferase, EC 2.1.2.9
   (6S)-5,6,7,8-tetrahydrofolate + N-formylmethionyl-tRNA(fMet) <=> 10-formyltetrahydrofolate(2-) + Met-tRNA(Met)  (intracellular)
   Genes: uc509_1866
   KEGG R03940

2. L-Methionine:tRNAMet ligase (AMP-forming), EC 6.1.1.10
   H(+) + diphosphate(3-) + AMP + Met-tRNA(Met) <=> ATP + L-methionine zwitterion + tRNA(Met)  (intracellular)
   Genes: uc509_0805
   KEGG R03659

3. L-Cysteine:tRNA(Cys) ligase (AMP-forming), EC 6.1.1.16
   H(+) + ATP + L-cysteine zwitterion + tRNA(Cys) <=> diphosphate(3-) + AMP + L-cysteinyl-tRNA(Cys)  (intracellular)
   Genes: uc509_1809
   KEGG R03650

4. L-Isoleucine:tRNA(Ile) ligase (AMP-forming), EC 6.1.1.5
   H(+) + diphosphate(3-) + AMP + L-isoleucyl-tRNA(Ile) <=> L-isoleucine zwitterion + ATP + tRNA(Ile)  (intracellular)
   Genes: uc509_1822
   KEGG R03656

5. L-Asparagine:tRNA(Asn) ligase (AMP-forming), EC 6.1.1.22
   H(+) + diphosphate(3-) + AMP + Asn-tRNA(Asn) <=> L-asparagine zwitterion + ATP + tRNA(Asn)  (intracellular)
   Genes: uc509_1786
   KEGG R03648

6. L-Histidine:tRNA(His) ligase (AMP-forming), EC 6.1.1.21
   H(+) + diphosphate(3-) + AMP + L-histidyl-tRNA(His) <=> L-histidine zwitterion + ATP + tRNA(His)  (intracellular)
   Genes: uc509_1933
   KEGG R03655

7. L-Phenylalanine:tRNA(Ala) ligase (AMP-forming), EC 6.1.1.20
   H(+) + diphosphate(3-) + AMP + L-phenylalanyl-tRNA(Phe) <=> ATP + tRNA(Phe) + L-phenylalanine  (intracellular)
   Genes: uc509_1906 or uc509_1907
   KEGG R03660

8. L-Arginine:tRNA(Arg) ligase (AMP-forming), EC 6.1.1.19
   2 H(+) + diphosphate(3-) + AMP + Arg-tRNA(Arg) <=> ATP + L-argininium(1+) + tRNA(Arg)  (intracellular)
   Genes: uc509_2011
   KEGG R03646

9. glycine:tRNA(Gly) ligase (AMP-forming), EC 6.1.1.14
   H(+) + diphosphate(3-) + AMP + glycyl-tRNA(Gly) <=> glycine + ATP + tRNA(Gly)  (intracellular)
   Genes: uc509_1096 or uc509_1097
   KEGG R03654

10. L-Aspartate:tRNA(Asp) ligase (AMP-forming), EC 6.1.1.12, 6.1.1.23
   ATP + L-aspartate(1-) + tRNA(Asp) <=> diphosphate(3-) + AMP + L-aspartyl-tRNA(Asn)  (intracellular)
   Genes: uc509_1931
   KEGG R05577

11. Asp-tRNA(Asn):L-glutamine amido-ligase (ADP-forming), EC 6.3.5.6
   H2O + ATP + L-glutamine zwitterion + L-aspartyl-tRNA(Asn) <=> 2 H(+) + ADP + L-glutamate + Asn-tRNA(Asn) + phosphate  (intracellular)
   Genes: uc509_0156 or uc509_0157 or uc509_0158
   KEGG R04212

12. Glu-tRNA(Gln):L-glutamine amido-ligase(ADP-forming), EC 6.3.5.7
   H2O + ATP + L-glutamine zwitterion + L-glutamyl-tRNA(Glu) <=> 2 H(+) + ADP + L-glutamate + Gln-tRNA(Gln) + phosphate  (intracellular)
   Genes: uc509_0156 or uc509_0157 or uc509_0158
   KEGG R03905

13. L-Glutamate:tRNA(Gln) ligase (AMP-forming), EC 6.1.1.24
   H(+) + ATP + tRNA(Gln) + L-glutamate <=> diphosphate(3-) + AMP + L-glutamyl-tRNA(Glu)  (intracellular)
   Genes: uc509_2029
   KEGG R03651

14. L-glutamate:tRNA(Glu) ligase (AMP-forming), EC 6.1.1.17, 6.1.1.24
   ATP + L-glutamate + tRNA(Glu) <=> diphosphate(3-) + AMP + L-glutamyl-tRNA(Glu)  (intracellular)
   Genes: uc509_2029
   KEGG R05578

15. L-Serine:tRNA(Ser) ligase (AMP-forming), EC 6.1.1.11
   H(+) + diphosphate(3-) + AMP + L-seryl-tRNA(Ser) <=> ATP + L-serine + tRNA(Ser)  (intracellular)
   Genes: uc509_1653
   KEGG R03662

16. L-serine:tRNASec ligase (AMP-forming), EC 6.1.1.11
   H(+) + ATP + L-serine + tRNA(Sec) <=> diphosphate(3-) + AMP + L-seryl-tRNA(Sec)  (intracellular)
   Genes: uc509_1653
   KEGG R08218

17. L-Valine:tRNAVal ligase (AMP-forming), EC 6.1.1.9
   H(+) + diphosphate(3-) + AMP + L-valyl-tRNA(Val) <=> L-valine zwitterion + ATP + tRNA(Val)  (intracellular)
   Genes: uc509_2152
   KEGG R03665

18. L-Alanine:tRNA(Ala) ligase (AMP-forming), EC 6.1.1.7
   H(+) + diphosphate(3-) + AMP + Ala-tRNA(Ala) <=> ATP + L-alanine zwitterion + tRNA(Ala)  (intracellular)
   Genes: uc509_1671
   KEGG R03038

19. L-Lysine:tRNALys ligase (AMP-forming), EC 6.1.1.6
   H(+) + ATP + L-lysinium(1+) + MNXM95609 <=> diphosphate(3-) + AMP + L-lysyl-tRNA(Lys)  (intracellular)
   Genes: uc509_0392
   KEGG R03658

20. L-Leucine:tRNA(Leu) ligase (AMP-forming), EC 6.1.1.4
   H(+) + diphosphate(3-) + AMP + Leu-tRNA(Leu) <=> L-leucine zwitterion + ATP + tRNA(Leu)  (intracellular)
   Genes: uc509_0835
   KEGG R03657

21. L-Threonine:tRNA(Thr) ligase (AMP-forming), EC 6.1.1.3
   H(+) + diphosphate(3-) + AMP + L-threonyl-tRNA(Thr) <=> L-threonine zwitterion + ATP + tRNA(Thr)  (intracellular)
   Genes: uc509_1885
   KEGG R03663

22. L-Tryptophan -tRNA(Trp) ligase (AMP-forming), EC 6.1.1.2
   H(+) + diphosphate(3-) + AMP + L-tryptophyl-tRNA(Trp) <=> ATP + tRNA(Trp) + L-tryptophan zwitterion  (intracellular)
   Genes: uc509_0040
   KEGG R03664

23. L-Tyrosine:tRNA(Tyr) ligase (AMP-forming), EC 6.1.1.1
   H(+) + diphosphate(3-) + AMP + L-tyrosyl-tRNA(Tyr) <=> ATP + L-tyrosine zwitterion + tRNA(Tyr)  (intracellular)
   Genes: uc509_0406
   KEGG R02918

24. L-proline:tRNA(Pro) ligase (AMP-forming), EC 6.1.1.15
   H(+) + diphosphate(3-) + AMP + L-prolyl-tRNA(Pro) <=> L-proline + ATP + tRNA(Pro)  (intracellular)
   Genes: uc509_2108
   KEGG R03661

Genes: uc509_1866, uc509_1822, uc509_1786, uc509_1933, uc509_1906, uc509_1907, uc509_2011, uc509_1809, uc509_1096, uc509_1097, uc509_1931, uc509_1653, uc509_0805, uc509_2152, uc509_1671, uc509_0392, uc509_0835, uc509_1885, uc509_0040, uc509_0406, uc509_2108, uc509_0156, uc509_0157, uc509_0158, uc509_2029

Subsystem: Aminoacyl-tRNA biosynthesis